Pathway: Metabolic pathways - Bifidobacterium adolescentis BBMN23 (part 1 of 4)
KEGG pathway bado01100
Organism: Bifidobacterium adolescentis BBMN23 (Prokaryotes > Bacteria > Actinomycetota > Bifidobacterium)
The steps and any description are KEGG's general ones. This genome's genes are matched to them by orthology.
Only part of this genome's gene assignments is listed here.
Class: Pathway map

[Pentose phosphate pathway (Pentose phosphate cycle) (module M00004, complete in this genome)]
Step 1: beta-D-Glucose 6-phosphate <=> D-Glucono-1,5-lactone 6-phosphate. beta-D-Glucose 6-phosphate + NADP+ <=> D-Glucono-1,5-lactone 6-phosphate + NADPH + H+ (R02736, EC 1.1.1.363, 1.1.1.49). Catalysed by glucose-6-phosphate 1-dehydrogenase: BBMN23_0693. Alternatively: beta-D-Glucose 6-phosphate + NAD+ <=> D-Glucono-1,5-lactone 6-phosphate + NADH + H+ (R10907, EC 1.1.1.363). Catalysed by glucose-6-phosphate 1-dehydrogenase: BBMN23_0693.
Step 2: D-Glucono-1,5-lactone 6-phosphate <=> 6-Phospho-D-gluconate. D-Glucono-1,5-lactone 6-phosphate + H2O <=> 6-Phospho-D-gluconate (R02035, EC 3.1.1.31). Catalysed by 6-phosphogluconolactonase: BBMN23_0691.
Step 3: 6-Phospho-D-gluconate <=> D-Ribulose 5-phosphate. 6-Phospho-D-gluconate + NADP+ <=> D-Ribulose 5-phosphate + CO2 + NADPH + H+ (R01528, EC 1.1.1.44). Catalysed by 6-phosphogluconate dehydrogenase: BBMN23_0221, BBMN23_0690. Alternatively: 6-Phospho-D-gluconate + NAD+ <=> D-Ribulose 5-phosphate + CO2 + NADH + H+ (R10221, EC 1.1.1.343). Catalysed by 6-phosphogluconate dehydrogenase: BBMN23_0221, BBMN23_0690.
Step 4: D-Ribulose 5-phosphate <=> D-Xylulose 5-phosphate (R01529, EC 5.1.3.1). Catalysed by ribulose-phosphate 3-epimerase: BBMN23_0920.
Step 5: From the product of step 3: D-Ribulose 5-phosphate <=> D-Ribose 5-phosphate. D-Ribose 5-phosphate <=> D-Ribulose 5-phosphate (R01056, EC 5.3.1.6). Catalysed by ribose 5-phosphate isomerase A: BBMN23_0391.
Step 6: D-Ribose 5-phosphate + D-Xylulose 5-phosphate <=> Sedoheptulose 7-phosphate + D-Glyceraldehyde 3-phosphate. Sedoheptulose 7-phosphate + D-Glyceraldehyde 3-phosphate <=> D-Ribose 5-phosphate + D-Xylulose 5-phosphate (R01641, EC 2.2.1.1). Catalysed by transketolase: BBMN23_0960.
Step 7: Sedoheptulose 7-phosphate + D-Glyceraldehyde 3-phosphate <=> D-Erythrose 4-phosphate + D-Fructose 6-phosphate (R08575, EC 2.2.1.2). Catalysed by transaldolase: BBMN23_0961.
Step 8: D-Erythrose 4-phosphate + D-Xylulose 5-phosphate <=> D-Fructose 6-phosphate + D-Glyceraldehyde 3-phosphate. D-Fructose 6-phosphate + D-Glyceraldehyde 3-phosphate <=> D-Erythrose 4-phosphate + D-Xylulose 5-phosphate (R01067, EC 2.2.1.1). Catalysed by transketolase: BBMN23_0960.
Step 9: D-Fructose 6-phosphate <=> alpha-D-Glucose 6-phosphate. alpha-D-Glucose 6-phosphate <=> D-Fructose 6-phosphate (R13199, EC 5.3.1.9). Catalysed by glucose-6-phosphate isomerase: BBMN23_0259.
Step 10: alpha-D-Glucose 6-phosphate <=> beta-D-Glucose 6-phosphate (R02739, EC 5.3.1.9). Catalysed by glucose-6-phosphate isomerase: BBMN23_0259.

[Valine/isoleucine biosynthesis, pyruvate => valine / 2-oxobutanoate => isoleucine (module M00019, complete in this genome)]
Step 1: Pyruvate <=> (S)-2-Acetolactate. (S)-2-Acetolactate + CO2 <=> 2 Pyruvate (R00226, EC 2.2.1.6). Catalysed by acetolactate synthase I/II/III large subunit: BBMN23_0248; acetolactate synthase I/III small subunit: BBMN23_0247.
Step 2: (S)-2-Acetolactate <=> 3-Hydroxy-3-methyl-2-oxobutanoic acid (R05071, EC 1.1.1.86). Catalysed by ketol-acid reductoisomerase: BBMN23_0078, BBMN23_0079.
Step 3: 3-Hydroxy-3-methyl-2-oxobutanoic acid => (R)-2,3-Dihydroxy-3-methylbutanoate. (R)-2,3-Dihydroxy-3-methylbutanoate + NADP+ <=> 3-Hydroxy-3-methyl-2-oxobutanoic acid + NADPH + H+ (R04440, EC 1.1.1.86). Catalysed by ketol-acid reductoisomerase: BBMN23_0078, BBMN23_0079.
* Alternative to steps 2-3: (S)-2-Acetolactate => (R)-2,3-Dihydroxy-3-methylbutanoate. (R)-2,3-Dihydroxy-3-methylbutanoate + NADP+ <=> (S)-2-Acetolactate + NADPH + H+ (R04439, EC 1.1.1.86). Catalysed by ketol-acid reductoisomerase: BBMN23_0078, BBMN23_0079.
Step 4: (R)-2,3-Dihydroxy-3-methylbutanoate <=> 3-Methyl-2-oxobutanoic acid. (R)-2,3-Dihydroxy-3-methylbutanoate <=> 3-Methyl-2-oxobutanoic acid + H2O (R04441, EC 4.2.1.9). Catalysed by dihydroxy-acid dehydratase: BBMN23_0583.
Step 5: 3-Methyl-2-oxobutanoic acid <=> L-Valine. L-Valine + 2-Oxoglutarate <=> 3-Methyl-2-oxobutanoic acid + L-Glutamate (R01214, EC 2.6.1.42). Catalysed by branched-chain amino acid aminotransferase: BBMN23_0869.
Step 6: New starting compound: 2-Oxobutanoate <=> (S)-2-Aceto-2-hydroxybutanoate. Pyruvate + 2-Oxobutanoate <=> (S)-2-Aceto-2-hydroxybutanoate + CO2 (R08648, EC 2.2.1.6). Catalysed by acetolactate synthase I/II/III large subunit: BBMN23_0248; acetolactate synthase I/III small subunit: BBMN23_0247.
Step 7: (S)-2-Aceto-2-hydroxybutanoate <=> (R)-3-Hydroxy-3-methyl-2-oxopentanoate (R05069, EC 1.1.1.86). Catalysed by ketol-acid reductoisomerase: BBMN23_0078, BBMN23_0079.
Step 8: (R)-3-Hydroxy-3-methyl-2-oxopentanoate => (R)-2,3-Dihydroxy-3-methylpentanoate. (R)-2,3-Dihydroxy-3-methylpentanoate + NADP+ <=> (R)-3-Hydroxy-3-methyl-2-oxopentanoate + NADPH + H+ (R05068, EC 1.1.1.86). Catalysed by ketol-acid reductoisomerase: BBMN23_0078, BBMN23_0079.
Step 9: (R)-2,3-Dihydroxy-3-methylpentanoate <=> (S)-3-Methyl-2-oxopentanoic acid. (R)-2,3-Dihydroxy-3-methylpentanoate <=> (S)-3-Methyl-2-oxopentanoic acid + H2O (R05070, EC 4.2.1.9). Catalysed by dihydroxy-acid dehydratase: BBMN23_0583.
Step 10: (S)-3-Methyl-2-oxopentanoic acid <=> L-Isoleucine. L-Isoleucine + 2-Oxoglutarate <=> (S)-3-Methyl-2-oxopentanoic acid + L-Glutamate (R02199, EC 2.6.1.42). Catalysed by branched-chain amino acid aminotransferase: BBMN23_0869.

[De novo purine biosynthesis, PRPP + glutamine => IMP (module M00048, complete in this genome)]
Step 1: 5-Phospho-alpha-D-ribose 1-diphosphate + L-Glutamine <=> 5-Phosphoribosylamine. 5-Phosphoribosylamine + Diphosphate + L-Glutamate <=> L-Glutamine + 5-Phospho-alpha-D-ribose 1-diphosphate + H2O (R01072, EC 2.4.2.14). Catalysed by amidophosphoribosyltransferase: BBMN23_0563.
Step 2: 5-Phosphoribosylamine <=> 5'-Phosphoribosylglycinamide. ATP + 5-Phosphoribosylamine + Glycine <=> ADP + Orthophosphate + 5'-Phosphoribosylglycinamide (R04144, EC 6.3.4.13). Catalysed by phosphoribosylamine---glycine ligase: BBMN23_0561.
Step 3: 5'-Phosphoribosylglycinamide <=> 5'-Phosphoribosyl-N-formylglycinamide. Formate + ATP + 5'-Phosphoribosylglycinamide <=> ADP + Orthophosphate + 5'-Phosphoribosyl-N-formylglycinamide (R06974, EC 6.3.1.21). Catalysed by phosphoribosylglycinamide formyltransferase 2: BBMN23_0568.
Step 4: 5'-Phosphoribosyl-N-formylglycinamide <=> 2-(Formamido)-N1-(5'-phosphoribosyl)acetamidine. ATP + 5'-Phosphoribosyl-N-formylglycinamide + L-Glutamine + H2O <=> ADP + Orthophosphate + 2-(Formamido)-N1-(5'-phosphoribosyl)acetamidine + L-Glutamate (R04463, EC 6.3.5.3). Catalysed by phosphoribosylformylglycinamidine synthase: BBMN23_0566.
Step 5: 2-(Formamido)-N1-(5'-phosphoribosyl)acetamidine <=> Aminoimidazole ribotide. ATP + 2-(Formamido)-N1-(5'-phosphoribosyl)acetamidine <=> ADP + Orthophosphate + Aminoimidazole ribotide (R04208, EC 6.3.3.1). Catalysed by phosphoribosylformylglycinamidine cyclo-ligase: BBMN23_0562.
Step 6: Aminoimidazole ribotide <=> 5-Carboxyamino-1-(5-phospho-D-ribosyl)imidazole. ATP + Aminoimidazole ribotide + HCO3- <=> ADP + Orthophosphate + 5-Carboxyamino-1-(5-phospho-D-ribosyl)imidazole (R07404, EC 6.3.4.18). Catalysed by 5-(carboxyamino)imidazole ribonucleotide synthase: BBMN23_0557.
Step 7: 5-Carboxyamino-1-(5-phospho-D-ribosyl)imidazole <=> 1-(5-Phospho-D-ribosyl)-5-amino-4-imidazolecarboxylate (R07405, EC 5.4.99.18). Catalysed by 5-(carboxyamino)imidazole ribonucleotide mutase: BBMN23_0556.
Step 8: 1-(5-Phospho-D-ribosyl)-5-amino-4-imidazolecarboxylate <=> 1-(5'-Phosphoribosyl)-5-amino-4-(N-succinocarboxamide)-imidazole. ATP + 1-(5-Phospho-D-ribosyl)-5-amino-4-imidazolecarboxylate + L-Aspartate <=> ADP + Orthophosphate + 1-(5'-Phosphoribosyl)-5-amino-4-(N-succinocarboxamide)-imidazole (R04591, EC 6.3.2.6). Catalysed by phosphoribosylaminoimidazole-succinocarboxamide synthase: BBMN23_0567.
Step 9: 1-(5'-Phosphoribosyl)-5-amino-4-(N-succinocarboxamide)-imidazole <=> 1-(5'-Phosphoribosyl)-5-amino-4-imidazolecarboxamide. 1-(5'-Phosphoribosyl)-5-amino-4-(N-succinocarboxamide)-imidazole <=> Fumarate + 1-(5'-Phosphoribosyl)-5-amino-4-imidazolecarboxamide (R04559, EC 4.3.2.2). Catalysed by adenylosuccinate lyase: BBMN23_0600.
Step 10: 1-(5'-Phosphoribosyl)-5-amino-4-imidazolecarboxamide <=> 1-(5'-Phosphoribosyl)-5-formamido-4-imidazolecarboxamide. 10-Formyltetrahydrofolate + 1-(5'-Phosphoribosyl)-5-amino-4-imidazolecarboxamide <=> Tetrahydrofolate + 1-(5'-Phosphoribosyl)-5-formamido-4-imidazolecarboxamide (R04560, EC 2.1.2.3). Catalysed by phosphoribosylaminoimidazolecarboxamide formyltransferase / IMP cyclohydrolase: BBMN23_0938.
Step 11: 1-(5'-Phosphoribosyl)-5-formamido-4-imidazolecarboxamide <=> IMP. IMP + H2O <=> 1-(5'-Phosphoribosyl)-5-formamido-4-imidazolecarboxamide (R01127, EC 3.5.4.10). Catalysed by phosphoribosylaminoimidazolecarboxamide formyltransferase / IMP cyclohydrolase: BBMN23_0938.

[Lysine biosynthesis, succinyl-DAP pathway, aspartate => lysine (module M00016, complete in this genome)]
Step 1: L-Aspartate <=> 4-Phospho-L-aspartate. ATP + L-Aspartate <=> ADP + 4-Phospho-L-aspartate (R00480, EC 2.7.2.4). Catalysed by aspartate kinase: BBMN23_0159.
Step 2: 4-Phospho-L-aspartate <=> L-Aspartate 4-semialdehyde. L-Aspartate 4-semialdehyde + Orthophosphate + NADP+ <=> 4-Phospho-L-aspartate + NADPH + H+ (R02291, EC 1.2.1.11). Catalysed by aspartate-semialdehyde dehydrogenase: BBMN23_0161.
Step 3: L-Aspartate 4-semialdehyde <=> (2S,4S)-4-Hydroxy-2,3,4,5-tetrahydrodipicolinate. L-Aspartate 4-semialdehyde + Pyruvate <=> (2S,4S)-4-Hydroxy-2,3,4,5-tetrahydrodipicolinate + H2O (R10147, EC 4.3.3.7). Catalysed by 4-hydroxy-tetrahydrodipicolinate synthase: BBMN23_1417.
Step 4: (2S,4S)-4-Hydroxy-2,3,4,5-tetrahydrodipicolinate <=> 2,3,4,5-Tetrahydrodipicolinate. 2,3,4,5-Tetrahydrodipicolinate + NAD+ + H2O <=> (2S,4S)-4-Hydroxy-2,3,4,5-tetrahydrodipicolinate + NADH + H+ (R04198, EC 1.17.1.8). Catalysed by 4-hydroxy-tetrahydrodipicolinate reductase: BBMN23_1423. Alternatively: 2,3,4,5-Tetrahydrodipicolinate + NADP+ + H2O <=> (2S,4S)-4-Hydroxy-2,3,4,5-tetrahydrodipicolinate + NADPH + H+ (R04199, EC 1.17.1.8). Catalysed by 4-hydroxy-tetrahydrodipicolinate reductase: BBMN23_1423.
Step 5: 2,3,4,5-Tetrahydrodipicolinate <=> N-Succinyl-2-L-amino-6-oxoheptanedioate. Succinyl-CoA + 2,3,4,5-Tetrahydrodipicolinate + H2O <=> CoA + N-Succinyl-2-L-amino-6-oxoheptanedioate (R04365, EC 2.3.1.117). Catalysed by 2,3,4,5-tetrahydropyridine-2,6-dicarboxylate N-succinyltransferase: BBMN23_0502.
Step 6: N-Succinyl-2-L-amino-6-oxoheptanedioate <=> N-Succinyl-LL-2,6-diaminoheptanedioate. N-Succinyl-LL-2,6-diaminoheptanedioate + 2-Oxoglutarate <=> N-Succinyl-2-L-amino-6-oxoheptanedioate + L-Glutamate (R04475, EC 2.6.1.17). Catalysed by acetylornithine/N-succinyldiaminopimelate aminotransferase: BBMN23_1061.
Step 7: N-Succinyl-LL-2,6-diaminoheptanedioate <=> LL-2,6-Diaminoheptanedioate. N-Succinyl-LL-2,6-diaminoheptanedioate + H2O <=> Succinate + LL-2,6-Diaminoheptanedioate (R02734, EC 3.5.1.18). Catalysed by succinyl-diaminopimelate desuccinylase: BBMN23_0267.
Step 8: LL-2,6-Diaminoheptanedioate <=> meso-2,6-Diaminoheptanedioate (R02735, EC 5.1.1.7). Catalysed by diaminopimelate epimerase: BBMN23_1335.
Step 9: meso-2,6-Diaminoheptanedioate <=> L-Lysine. meso-2,6-Diaminoheptanedioate <=> L-Lysine + CO2 (R00451, EC 4.1.1.20). Catalysed by diaminopimelate decarboxylase: BBMN23_1525.

[Methionine biosynthesis, aspartate => homoserine => methionine (module M00017, complete in this genome)]
Step 1: L-Aspartate <=> 4-Phospho-L-aspartate. Reaction R00480 (BBMN23_0159), as in step 1 of module M00016.
Step 2: 4-Phospho-L-aspartate <=> L-Aspartate 4-semialdehyde. Reaction R02291 (BBMN23_0161), as in step 2 of module M00016.
Step 3: L-Aspartate 4-semialdehyde <=> L-Homoserine. L-Homoserine + NAD+ <=> L-Aspartate 4-semialdehyde + NADH + H+ (R01773, EC 1.1.1.3). Catalysed by homoserine dehydrogenase: BBMN23_1524. Alternatively: L-Homoserine + NADP+ <=> L-Aspartate 4-semialdehyde + NADPH + H+ (R01775, EC 1.1.1.3). Catalysed by homoserine dehydrogenase: BBMN23_1524.
Step 4: L-Homoserine <=> O-Succinyl-L-homoserine. Succinyl-CoA + L-Homoserine <=> CoA + O-Succinyl-L-homoserine (R01777, EC 2.3.1.46). Catalysed by homoserine O-succinyltransferase/O-acetyltransferase: BBMN23_1542.
Step 5: O-Succinyl-L-homoserine <=> L-Cystathionine. O-Succinyl-L-homoserine + L-Cysteine <=> L-Cystathionine + Succinate (R03260, EC 2.5.1.48). Catalysed by cystathionine gamma-synthase: BBMN23_0530.
Step 6: From the product of step 3: L-Homoserine <=> O-Phospho-L-homoserine. ATP + L-Homoserine <=> ADP + O-Phospho-L-homoserine (R01771, EC 2.7.1.39). Catalysed by homoserine kinase: BBMN23_1523.
Step 7: O-Phospho-L-homoserine <=> L-Cystathionine. Reaction R13363.
Step 8: L-Cystathionine <=> L-Homocysteine. L-Cystathionine + H2O <=> L-Homocysteine + Ammonia + Pyruvate (R01286, EC 4.4.1.13). Catalysed by cysteine-S-conjugate beta-lyase: BBMN23_0547; cysteine-S-conjugate beta-lyase: BBMN23_0698, BBMN23_1338.
Step 9: L-Homocysteine <=> L-Methionine. 5-Methyltetrahydropteroyltri-L-glutamate + L-Homocysteine <=> Tetrahydropteroyltri-L-glutamate + L-Methionine (R04405, EC 2.1.1.14). Catalysed by 5-methyltetrahydropteroyltriglutamate--homocysteine methyltransferase: BBMN23_0883.

[De novo pyrimidine biosynthesis, glutamine (+ PRPP) => UMP (module M00051, complete in this genome)]
Step 1: L-Glutamine <=> Carbamoyl phosphate. 2 ATP + L-Glutamine + HCO3- + H2O <=> 2 ADP + Orthophosphate + L-Glutamate + Carbamoyl phosphate (R00575, EC 6.3.5.5). Catalysed by carbamoyl-phosphate synthase large subunit: BBMN23_0580; carbamoyl-phosphate synthase small subunit: BBMN23_0579.
Step 2: Carbamoyl phosphate <=> N-Carbamoyl-L-aspartate. Carbamoyl phosphate + L-Aspartate <=> Orthophosphate + N-Carbamoyl-L-aspartate (R01397, EC 2.1.3.2). Catalysed by aspartate carbamoyltransferase catalytic subunit: BBMN23_0886; aspartate carbamoyltransferase regulatory subunit: BBMN23_0887.
Step 3: N-Carbamoyl-L-aspartate <=> (S)-Dihydroorotate. (S)-Dihydroorotate + H2O <=> N-Carbamoyl-L-aspartate (R01993, EC 3.5.2.3). Catalysed by dihydroorotase: BBMN23_0888.
Step 4: (S)-Dihydroorotate <=> Orotate. (S)-Dihydroorotate + Quinone <=> Orotate + Hydroquinone (R01868, EC 1.3.5.2). Catalysed by dihydroorotate dehydrogenase: BBMN23_1453. Alternatively: (S)-Dihydroorotate + NAD+ <=> Orotate + H+ + NADH (R01869, EC 1.3.1.14). Catalysed by dihydroorotate dehydrogenase electron transfer subunit: BBMN23_0890; dihydroorotate dehydrogenase (NAD+) catalytic subunit: BBMN23_0891.
Step 5: Orotate + 5-Phospho-alpha-D-ribose 1-diphosphate <=> Orotidine 5'-phosphate. Orotidine 5'-phosphate + Diphosphate <=> Orotate + 5-Phospho-alpha-D-ribose 1-diphosphate (R01870, EC 2.4.2.10). Catalysed by orotate phosphoribosyltransferase: BBMN23_0892.
Step 6: Orotidine 5'-phosphate <=> UMP. Orotidine 5'-phosphate <=> UMP + CO2 (R00965, EC 4.1.1.23). Catalysed by orotidine-5'-phosphate decarboxylase: BBMN23_0581, BBMN23_0889.

[Citrate cycle, first carbon oxidation, oxaloacetate => 2-oxoglutarate (module M00010, complete in this genome)]
Step 1: Oxaloacetate + Acetyl-CoA <=> Citrate. Citrate + CoA <=> Acetyl-CoA + H2O + Oxaloacetate (R00351, EC 2.3.3.1). Catalysed by citrate synthase: BBMN23_0500.
Step 2: Citrate <=> Isocitrate. Citrate <=> cis-Aconitate + H2O (R01325, EC 4.2.1.3). Catalysed by aconitate hydratase: BBMN23_1194. Then: Isocitrate <=> cis-Aconitate + H2O (R01900, EC 4.2.1.3). Catalysed by aconitate hydratase: BBMN23_1194. Alternatively: Citrate <=> Isocitrate (R01324, EC 4.2.1.3). Catalysed by aconitate hydratase: BBMN23_1194.
Step 3: Isocitrate <=> 2-Oxoglutarate. Isocitrate + NADP+ <=> Oxalosuccinate + NADPH + H+ (R01899, EC 1.1.1.42). Catalysed by isocitrate dehydrogenase: BBMN23_0903. Then: Oxalosuccinate <=> 2-Oxoglutarate + CO2 (R00268, EC 1.1.1.42). Catalysed by isocitrate dehydrogenase: BBMN23_0903. Alternatively: Isocitrate + NADP+ <=> 2-Oxoglutarate + CO2 + NADPH + H+ (R00267, EC 1.1.1.42). Catalysed by isocitrate dehydrogenase: BBMN23_0903.

[UDP-MurNAc biosynthesis, Fru-6P => UDP-MurNAc (module M00995, complete in this genome)]
Step 1: D-Fructose 6-phosphate <=> D-Glucosamine 6-phosphate. L-Glutamine + D-Fructose 6-phosphate <=> L-Glutamate + D-Glucosamine 6-phosphate (R00768, EC 2.6.1.16). Catalysed by glutamine---fructose-6-phosphate transaminase (isomerizing): BBMN23_0516.
Step 2: D-Glucosamine 6-phosphate <=> alpha-D-Glucosamine 1-phosphate. alpha-D-Glucosamine 1-phosphate <=> D-Glucosamine 6-phosphate (R02060, EC 5.4.2.10). Catalysed by phosphoglucosamine mutase: BBMN23_1414.
Step 3: alpha-D-Glucosamine 1-phosphate <=> N-Acetyl-alpha-D-glucosamine 1-phosphate. Acetyl-CoA + alpha-D-Glucosamine 1-phosphate <=> CoA + N-Acetyl-alpha-D-glucosamine 1-phosphate (R05332, EC 2.3.1.157). Catalysed by bifunctional UDP-N-acetylglucosamine pyrophosphorylase / glucosamine-1-phosphate N-acetyltransferase: BBMN23_1007.
Step 4: N-Acetyl-alpha-D-glucosamine 1-phosphate <=> UDP-N-acetyl-alpha-D-glucosamine. UTP + N-Acetyl-alpha-D-glucosamine 1-phosphate <=> Diphosphate + UDP-N-acetyl-alpha-D-glucosamine (R00416, EC 2.7.7.23). Catalysed by bifunctional UDP-N-acetylglucosamine pyrophosphorylase / glucosamine-1-phosphate N-acetyltransferase: BBMN23_1007.
Step 5: UDP-N-acetyl-alpha-D-glucosamine <=> UDP-N-acetyl-3-(1-carboxyvinyl)-D-glucosamine. Phosphoenolpyruvate + UDP-N-acetyl-alpha-D-glucosamine <=> UDP-N-acetyl-3-(1-carboxyvinyl)-D-glucosamine + Orthophosphate (R00660, EC 2.5.1.7). Catalysed by UDP-N-acetylglucosamine 1-carboxyvinyltransferase: BBMN23_0209.
Step 6: UDP-N-acetyl-3-(1-carboxyvinyl)-D-glucosamine <=> UDP-N-acetylmuramate. UDP-N-acetylmuramate + NAD+ <=> UDP-N-acetyl-3-(1-carboxyvinyl)-D-glucosamine + NADH + H+ (R03191, EC 1.3.1.98). Catalysed by UDP-N-acetylmuramate dehydrogenase: BBMN23_0325. Alternatively: UDP-N-acetylmuramate + NADP+ <=> UDP-N-acetyl-3-(1-carboxyvinyl)-D-glucosamine + NADPH + H+ (R03192, EC 1.3.1.98). Catalysed by UDP-N-acetylmuramate dehydrogenase: BBMN23_0325.

[Glycolysis, core module involving three-carbon compounds (module M00002, complete in this genome)]
Step 1: Glycerone phosphate <=> D-Glyceraldehyde 3-phosphate. D-Glyceraldehyde 3-phosphate <=> Glycerone phosphate (R01015, EC 5.3.1.1). Catalysed by triosephosphate isomerase (TIM): BBMN23_0965.
Step 2: D-Glyceraldehyde 3-phosphate <=> 3-Phospho-D-glyceroyl phosphate. D-Glyceraldehyde 3-phosphate + Orthophosphate + NAD+ <=> 3-Phospho-D-glyceroyl phosphate + NADH + H+ (R01061, EC 1.2.1.12). Catalysed by glyceraldehyde 3-phosphate dehydrogenase (phosphorylating): BBMN23_1223.
Step 3: 3-Phospho-D-glyceroyl phosphate <=> 3-Phospho-D-glycerate. ATP + 3-Phospho-D-glycerate <=> ADP + 3-Phospho-D-glyceroyl phosphate (R01512, EC 2.7.2.3). Catalysed by phosphoglycerate kinase: BBMN23_0966.
Step 4: 3-Phospho-D-glycerate <=> 2-Phospho-D-glycerate. 2-Phospho-D-glycerate <=> 3-Phospho-D-glycerate (R01518, EC 5.4.2.11). Catalysed by 2,3-bisphosphoglycerate-dependent phosphoglycerate mutase: BBMN23_0408, BBMN23_1003.
Step 5: 2-Phospho-D-glycerate <=> Phosphoenolpyruvate. 2-Phospho-D-glycerate <=> Phosphoenolpyruvate + H2O (R00658, EC 4.2.1.11). Catalysed by enolase 1/2/3: BBMN23_0708.
Step 6: Phosphoenolpyruvate <=> Pyruvate. ATP + Pyruvate <=> ADP + Phosphoenolpyruvate (R00200, EC 2.7.1.40). Catalysed by pyruvate kinase: BBMN23_0741.

[Ornithine biosynthesis, glutamate => ornithine (module M00028, complete in this genome)]
Step 1: L-Glutamate <=> N-Acetyl-L-glutamate. Acetyl-CoA + L-Glutamate <=> CoA + N-Acetyl-L-glutamate (R00259, EC 2.3.1.1). Catalysed by glutamate N-acetyltransferase / amino-acid N-acetyltransferase: BBMN23_1063.
Step 2: N-Acetyl-L-glutamate <=> N-Acetyl-L-glutamate 5-phosphate. ATP + N-Acetyl-L-glutamate <=> ADP + N-Acetyl-L-glutamate 5-phosphate (R02649, EC 2.7.2.8). Catalysed by acetylglutamate kinase: BBMN23_1062.
Step 3: N-Acetyl-L-glutamate 5-phosphate <=> N-Acetyl-L-glutamate 5-semialdehyde. N-Acetyl-L-glutamate 5-semialdehyde + Orthophosphate + NADP+ <=> N-Acetyl-L-glutamate 5-phosphate + NADPH + H+ (R03443, EC 1.2.1.38). Catalysed by N-acetyl-gamma-glutamyl-phosphate reductase: BBMN23_1064.
Step 4: N-Acetyl-L-glutamate 5-semialdehyde <=> N-Acetylornithine. N-Acetylornithine + 2-Oxoglutarate <=> N-Acetyl-L-glutamate 5-semialdehyde + L-Glutamate (R02283, EC 2.6.1.11). Catalysed by acetylornithine/N-succinyldiaminopimelate aminotransferase: BBMN23_1061.
Step 5: N-Acetylornithine <=> L-Ornithine. N-Acetylornithine + L-Glutamate <=> L-Ornithine + N-Acetyl-L-glutamate (R02282, EC 2.3.1.35). Catalysed by glutamate N-acetyltransferase / amino-acid N-acetyltransferase: BBMN23_1063.

[Coenzyme A biosynthesis, pantothenate => CoA (module M00120, complete in this genome)]
Step 1: Pantothenate <=> D-4'-Phosphopantothenate. ATP + Pantothenate <=> ADP + D-4'-Phosphopantothenate (R03018, EC 2.7.1.33). Catalysed by type III pantothenate kinase: BBMN23_0520.
Step 2: D-4'-Phosphopantothenate <=> (R)-4'-Phosphopantothenoyl-L-cysteine. CTP + D-4'-Phosphopantothenate + L-Cysteine <=> CMP + Diphosphate + (R)-4'-Phosphopantothenoyl-L-cysteine (R04231, EC 6.3.2.5). Catalysed by phosphopantothenoylcysteine decarboxylase / phosphopantothenate---cysteine ligase: BBMN23_0521.
Step 3: (R)-4'-Phosphopantothenoyl-L-cysteine <=> Pantetheine 4'-phosphate. (R)-4'-Phosphopantothenoyl-L-cysteine <=> Pantetheine 4'-phosphate + CO2 (R03269, EC 4.1.1.36). Catalysed by phosphopantothenoylcysteine decarboxylase / phosphopantothenate---cysteine ligase: BBMN23_0521.
Step 4: Pantetheine 4'-phosphate <=> Dephospho-CoA. ATP + Pantetheine 4'-phosphate <=> Diphosphate + Dephospho-CoA (R03035, EC 2.7.7.3). Catalysed by pantetheine-phosphate adenylyltransferase: BBMN23_0253.
Step 5: Dephospho-CoA <=> CoA. ATP + Dephospho-CoA <=> ADP + CoA (R00130, EC 2.7.1.24). Catalysed by dephospho-CoA kinase: BBMN23_0738.

[C1-unit interconversion, prokaryotes (module M00140, complete in this genome)]
Step 1: Tetrahydrofolate <=> 5,10-Methylenetetrahydrofolate. 5,10-Methylenetetrahydrofolate + Glycine + H2O <=> Tetrahydrofolate + L-Serine (R00945, EC 2.1.2.1). Catalysed by glycine hydroxymethyltransferase: BBMN23_1028.
Step 2: 5,10-Methylenetetrahydrofolate <=> 5,10-Methenyltetrahydrofolate. 5,10-Methylenetetrahydrofolate + NADP+ <=> 5,10-Methenyltetrahydrofolate + NADPH (R01220, EC 1.5.1.5). Catalysed by methylenetetrahydrofolate dehydrogenase (NADP+) / methenyltetrahydrofolate cyclohydrolase: BBMN23_0736.
Step 3: 5,10-Methenyltetrahydrofolate <=> 10-Formyltetrahydrofolate. 5,10-Methenyltetrahydrofolate + H2O <=> 10-Formyltetrahydrofolate + H+ (R01655, EC 3.5.4.9). Catalysed by methylenetetrahydrofolate dehydrogenase (NADP+) / methenyltetrahydrofolate cyclohydrolase: BBMN23_0736.
Step 4: 10-Formyltetrahydrofolate <=> Tetrahydrofolate. Tetrahydrofolate + Formate + ATP <=> ADP + Orthophosphate + 10-Formyltetrahydrofolate (R00943, EC 6.3.4.3). Catalysed by formate--tetrahydrofolate ligase: BBMN23_0192.

[Galactose degradation, Leloir pathway, galactose => alpha-D-glucose-1P (module M00632, complete in this genome)]
Step 1: D-Galactose <=> alpha-D-Galactose (R10619, EC 5.1.3.3). Catalysed by aldose 1-epimerase: BBMN23_1227.
Step 2: alpha-D-Galactose <=> alpha-D-Galactose 1-phosphate. ATP + alpha-D-Galactose <=> ADP + alpha-D-Galactose 1-phosphate (R01092, EC 2.7.1.6). Catalysed by galactokinase: BBMN23_1450.
Step 3: alpha-D-Galactose 1-phosphate + UDP-glucose <=> UDP-alpha-D-galactose + D-Glucose 1-phosphate. UDP-glucose + alpha-D-Galactose 1-phosphate <=> D-Glucose 1-phosphate + UDP-alpha-D-galactose (R00955, EC 2.7.7.12). Catalysed by UDPglucose--hexose-1-phosphate uridylyltransferase: BBMN23_1451.
Step 4: UDP-alpha-D-galactose <=> UDP-glucose. UDP-glucose <=> UDP-alpha-D-galactose (R00291, EC 5.1.3.2). Catalysed by UDP-glucose 4-epimerase: BBMN23_0423.

[Leucine biosynthesis, 2-oxoisovalerate => 2-oxoisocaproate (module M00432, complete in this genome)]
Step 1: 3-Methyl-2-oxobutanoic acid + Acetyl-CoA <=> alpha-Isopropylmalate. alpha-Isopropylmalate + CoA <=> Acetyl-CoA + 3-Methyl-2-oxobutanoic acid + H2O (R01213, EC 2.3.3.13). Catalysed by 2-isopropylmalate synthase: BBMN23_0169.
Step 2: alpha-Isopropylmalate => (2R,3S)-3-Isopropylmalate. alpha-Isopropylmalate <=> 2-Isopropylmaleate + H2O (R03968, EC 4.2.1.33). Catalysed by 3-isopropylmalate/(R)-2-methylmalate dehydratase large subunit: BBMN23_0205; 3-isopropylmalate/(R)-2-methylmalate dehydratase small subunit: BBMN23_0206. Then: (2R,3S)-3-Isopropylmalate <=> 2-Isopropylmaleate + H2O (R04001, EC 4.2.1.33). Catalysed by 3-isopropylmalate/(R)-2-methylmalate dehydratase large subunit: BBMN23_0205; 3-isopropylmalate/(R)-2-methylmalate dehydratase small subunit: BBMN23_0206.
Step 3: (2R,3S)-3-Isopropylmalate <=> 4-Methyl-2-oxopentanoate. (2R,3S)-3-Isopropylmalate + NAD+ <=> (2S)-2-Isopropyl-3-oxosuccinate + NADH + H+ (R04426, EC 1.1.1.85). Catalysed by 3-isopropylmalate dehydrogenase: BBMN23_1459. Then: 4-Methyl-2-oxopentanoate + CO2 <=> (2S)-2-Isopropyl-3-oxosuccinate (R01652). Non-enzymatic.

[dTDP-L-Rha biosynthesis, Glc-1P => dTDP-L-Rha (module M00793, complete in this genome)]
Step 1: D-Glucose 1-phosphate <=> dTDP-glucose. dTTP + D-Glucose 1-phosphate <=> Diphosphate + dTDP-glucose (R02328, EC 2.7.7.24). Catalysed by glucose-1-phosphate thymidylyltransferase: BBMN23_1655.
Step 2: dTDP-glucose <=> dTDP-4-oxo-6-deoxy-D-glucose. dTDP-glucose <=> dTDP-4-oxo-6-deoxy-D-glucose + H2O (R06513, EC 4.2.1.46). Catalysed by dTDP-glucose 4,6-dehydratase: BBMN23_1644, BBMN23_1657.
Step 3: dTDP-4-oxo-6-deoxy-D-glucose <=> dTDP-4-dehydro-beta-L-rhamnose (R06514, EC 5.1.3.13). Catalysed by dTDP-4-dehydrorhamnose 3,5-epimerase/reductase: BBMN23_1656.
Step 4: dTDP-4-dehydro-beta-L-rhamnose <=> dTDP-L-rhamnose. dTDP-L-rhamnose + NADP+ <=> dTDP-4-dehydro-beta-L-rhamnose + NADPH + H+ (R02777, EC 1.1.1.133). Catalysed by dTDP-4-dehydrorhamnose 3,5-epimerase/reductase: BBMN23_1656.

[Thiamine salvage pathway, HMP/HET => TMP (module M00899, complete in this genome)]
Step 1: 5-(2-Hydroxyethyl)-4-methylthiazole <=> 4-Methyl-5-(2-phosphooxyethyl)thiazole. ATP + 5-(2-Hydroxyethyl)-4-methylthiazole <=> ADP + 4-Methyl-5-(2-phosphooxyethyl)thiazole (R04448, EC 2.7.1.50). Catalysed by hydroxyethylthiazole kinase: BBMN23_1311.
Step 2: New starting compound: 4-Amino-5-hydroxymethyl-2-methylpyrimidine <=> 4-Amino-2-methyl-5-(phosphooxymethyl)pyrimidine. ATP + 4-Amino-5-hydroxymethyl-2-methylpyrimidine <=> ADP + 4-Amino-2-methyl-5-(phosphooxymethyl)pyrimidine (R03471, EC 2.7.1.49). Catalysed by hydroxymethylpyrimidine/phosphomethylpyrimidine kinase: BBMN23_1313.
Step 3: 4-Amino-2-methyl-5-(phosphooxymethyl)pyrimidine <=> 4-Amino-5-hydroxymethyl-2-methylpyrimidine diphosphate. ATP + 4-Amino-2-methyl-5-(phosphooxymethyl)pyrimidine <=> ADP + 4-Amino-5-hydroxymethyl-2-methylpyrimidine diphosphate (R04509, EC 2.7.4.7). Catalysed by hydroxymethylpyrimidine/phosphomethylpyrimidine kinase: BBMN23_1313.
Step 4: 4-Amino-5-hydroxymethyl-2-methylpyrimidine diphosphate + 4-Methyl-5-(2-phosphooxyethyl)thiazole <=> Thiamin monophosphate. 4-Amino-5-hydroxymethyl-2-methylpyrimidine diphosphate + 4-Methyl-5-(2-phosphooxyethyl)thiazole <=> Diphosphate + Thiamin monophosphate (R03223, EC 2.5.1.3). Catalysed by thiamine-phosphate pyrophosphorylase: BBMN23_1312.

[Serine biosynthesis, glycerate-3P => serine (module M00020, complete in this genome)]
Step 1: 3-Phospho-D-glycerate <=> 3-Phosphonooxypyruvate. 3-Phospho-D-glycerate + NAD+ <=> 3-Phosphonooxypyruvate + NADH + H+ (R01513, EC 1.1.1.95). Catalysed by D-3-phosphoglycerate dehydrogenase / 2-oxoglutarate reductase: BBMN23_1257.
Step 2: 3-Phosphonooxypyruvate <=> O-Phospho-L-serine. O-Phospho-L-serine + 2-Oxoglutarate <=> 3-Phosphonooxypyruvate + L-Glutamate (R04173, EC 2.6.1.52). Catalysed by phosphoserine aminotransferase: BBMN23_0414.
Step 3: O-Phospho-L-serine <=> L-Serine. O-Phospho-L-serine + H2O <=> L-Serine + Orthophosphate (R00582, EC 3.1.3.3). Catalysed by phosphoserine phosphatase: BBMN23_0590.

[Proline biosynthesis, glutamate => proline (module M00015, complete in this genome)]
Step 1: L-Glutamate <=> L-Glutamyl 5-phosphate. ATP + L-Glutamate <=> ADP + L-Glutamyl 5-phosphate (R00239, EC 2.7.2.11). Catalysed by glutamate 5-kinase: BBMN23_0272.
Step 2: L-Glutamyl 5-phosphate <=> L-Glutamate 5-semialdehyde. L-Glutamate 5-semialdehyde + Orthophosphate + NADP+ <=> L-Glutamyl 5-phosphate + NADPH + H+ (R03313, EC 1.2.1.41). Catalysed by glutamate-5-semialdehyde dehydrogenase: BBMN23_1027.
Step 3: L-Glutamate 5-semialdehyde <=> (S)-1-Pyrroline-5-carboxylate. L-Glutamate 5-semialdehyde <=> (S)-1-Pyrroline-5-carboxylate + H2O (R03314). Non-enzymatic.
Step 4: (S)-1-Pyrroline-5-carboxylate <=> L-Proline. L-Proline + NADP+ <=> (S)-1-Pyrroline-5-carboxylate + NADPH + H+ (R01251, EC 1.5.1.2). Catalysed by pyrroline-5-carboxylate reductase: BBMN23_0654.

[UDP-Glc biosynthesis, Glc => UDP-Glc (module M00549, complete in this genome)]
Step 1: alpha-D-Glucose <=> alpha-D-Glucose 6-phosphate. Polyphosphate + alpha-D-Glucose <=> Polyphosphate + alpha-D-Glucose 6-phosphate (R02189, EC 2.7.1.63). Catalysed by polyphosphate glucokinase: BBMN23_1098.
Step 2: alpha-D-Glucose 6-phosphate <=> D-Glucose 1-phosphate. D-Glucose 1-phosphate <=> alpha-D-Glucose 6-phosphate (R00959, EC 5.4.2.2). Catalysed by phosphoglucomutase: BBMN23_0395.
Step 3: D-Glucose 1-phosphate <=> UDP-glucose. UTP + D-Glucose 1-phosphate <=> Diphosphate + UDP-glucose (R00289, EC 2.7.7.9). Catalysed by UTP--glucose-1-phosphate uridylyltransferase: BBMN23_0944.
